blankName (saracardoso/Metabolic_Models): Artificial reactions
Organism: Homo sapiens
9 reactions.

1. MAR09725
   NADP+ [cytosol] + NADPH [nucleus] <-> NADP+ [nucleus] + NADPH [cytosol]

2. MAR00035
   (1aalpha,2beta,3alpha,11calpha)-1a,2,3,11c-tetrahydro-6,11-dimethylbenzo[6,7]phenanthro[3,4-b]oxirene-2,3-diol [cytosol] + (1R)-hydroxy-(2R)-glutathionyl-1,2-dihydronaphthalene [cytosol] + (1S)-hydroxy-(2S)-glutathionyl-1,2-dihydronaphthalene [cytosol] + 1,2-dihydroxy-3,4-epoxy-1,2,3,4-tetrahydronaphthalene [cytosol] + 1,2-naphthoquinone [cytosol] + 1,4-naphthoquinone [cytosol] + 1-naphthylamine [cytosol] + 1-nitro-5,6-dihydroxy-dihydronaphthalene [cytosol] + 1-nitro-5-glutathionyl-6-hydroxy-5,6-dihydronaphthalene [cytosol] + 1-nitro-5-hydroxy-6-glutathionyl-5,6-dihydronaphthalene [cytosol] + 1-nitro-7-glutathionyl-8-hydroxy-7,8-dihydronaphthalene [cytosol] + 1-nitro-7-hydroxy-8-glutathionyl-7,8-dihydronaphthalene [cytosol] + 2,2-dichloro-1,1-ethanediol [cytosol] + 2,3-dihydro-2-S-glutathionyl-3-hydroxy bromobenzene [cytosol] + 2-bromophenol [cytosol] + 3,4-dihydro-3-hydroxy-4-S-glutathionyl bromobenzene [cytosol] + 3-succinoylpyridine [cytosol] + 4-(methylnitrosamino)-1-(1-oxido-3-pyridinyl)-1-butanone [cytosol] + 4-(methylnitrosamino)-1-(3-pyridyl)-1-butanol glucuronide [cytosol] + 4-(methylnitrosamino)-1-(3-pyridyl-N-oxide)-1-butanol [cytosol] + 4,5-dihydro-4-hydroxy-5-S-glutathionyl-benzo[a]pyrene [cytosol] + 4-bromo-3,5-cyclohexadiene-1,2-dione [cytosol] + 6-[2,3-dihydroxy-1-(hydroxymethyl)propyl]-1,2-dihydro-7-hydroxy-9-methoxy-cyclopenta[c][1]benzopyran-3,4-dione [cytosol] + 7,8-dihydro-7-hydroxy-8-S-glutathionyl-benzo[a]pyrene [cytosol] + 7-hydroxymethyl-12-methylbenz[a]anthracene sulfate [cytosol] + 9-hydroxybenzo[a]pyrene-4,5-oxide [cytosol] + aflatoxin B1-endo-8,9-epoxide [cytosol] + aflatoxin B1-exo-8,9-epoxide-GSH [cytosol] + aflatoxin M1-8,9-epoxide [cytosol] + aflatoxin Q1 [cytosol] + benzo[a]pyrene-7,8-dihydrodiol-9,10-oxide [cytosol] + dichloroacetate [cytosol] + gamma-hydroxy-3-pyridinebutanoate [cytosol] + 2 hydrobromic acid [cytosol] + hydrochloride [cytosol] + nitrogen [cytosol] + NNAL-N-glucuronide [cytosol] + N-nitrosomethanamine [cytosol] + S-(1,2-dichlorovinyl)glutathione [cytosol] + S-(2,2-dichloro-1-hydroxy)ethyl glutathione [cytosol] + S-(2-hydroxyethyl)glutathione [cytosol] + trans-5,6-dihydro-5,6-dihydroxy-7,12-dimethylbenz[a]anthracene [cytosol] + trichloroethanol glucuronide [cytosol] -> xenobiotics [extracellular] Closed in the default model.

3. MAR00036
   (11R)-HPETE [cytosol] + (13E)-11alpha-hydroxy-9,15-dioxoprost-13-enoate [cytosol] + (13E)-tetranor-16-carboxy-LTE4 [peroxisome] + (18R)-hydroxy-(5Z,8Z,11Z,14Z,16E)-eicosapentaenoic acid [cytosol] + 10,11-dihydro-12R-hydroxy-LTC4 [cytosol] + 10,11-dihydro-12R-hydroxy-LTC4 [mitochondria] + 10,11-dihydro-12R-hydroxy-LTC4 [peroxisome] + 10-HETE [cytosol] + 10-HETE [endoplasmic reticulum] + 10-hydroxy-octadec-(12Z)-enoate-9-beta-D-glucuronide [cytosol] + 10-hydroxy-octadec-(12Z)-enoate-9-beta-D-glucuronide [endoplasmic reticulum] + 11,12,15-THETA [cytosol] + 11,12-DHET [cytosol] + 11,12-dihydroxy-(5E,7E,9E,14Z)-eicosatetraenoate [cytosol] + 11,14,15-THETA [cytosol] + 11,15-cyclo-8,12,14-trihydroxy-(5Z,9E)-eicosadienoic acid [cytosol] + 11beta-hydroxyandrost-4-ene-3,17-dione [cytosol] + 11beta-hydroxyandrost-4-ene-3,17-dione [mitochondria] + 11beta-hydroxyandrost-4-ene-3,17-dione [endoplasmic reticulum] + 11-dehydro-thromboxane B2 [cytosol] + 11-HETE [cytosol] + 11-HpODE [cytosol] + 11-trans-LTE4 [cytosol] + 12(R)-HPETE [cytosol] + 12(S)-HHT [cytosol] + 12,20-diHETE [cytosol] + 12,20-diHETE [endoplasmic reticulum] + 12,20-dioxo-LTB4 [cytosol] + 12-epi-LTB4 [cytosol] + 12-hetre [cytosol] + 12-hydroperoxyeicosatetraenoate-glyceryl-ester [cytosol] + 12-hydroxy-13-O-D-glucuronoside-octadec-(9Z)-enoate [cytosol] + 12-hydroxy-13-O-D-glucuronoside-octadec-(9Z)-enoate [endoplasmic reticulum] + 12-hydroxy-arachidonate [endoplasmic reticulum] + 12-O-D-glucuronoside-13-hydroxyoctadec-(9Z)-enoate [cytosol] + 12-O-D-glucuronoside-13-hydroxyoctadec-(9Z)-enoate [endoplasmic reticulum] + 12-oxo-10,11-dihydro-20-COOH-LTB4 [cytosol] + 12-oxo-10,11-dihydro-20-COOH-LTB4 [endoplasmic reticulum] + 12-oxo-c-LTB3 [endoplasmic reticulum] + 12-oxoETE [cytosol] + 13(S)-HODE [cytosol] + 13,14-dihydro-15-keto-PGD2 [cytosol] + 13,14-dihydro-lipoxin A4 [cytosol] + 13-cis-retinoyl-beta-D-glucuronide [endoplasmic reticulum] + 13-HETE [cytosol] + 14,15-DHET [cytosol] + 14,15-EET [endoplasmic reticulum] + 15(S)-HEPE [cytosol] + 15(S)-HETrE [cytosol] + 15-deoxy-delta-12,14-PGD2 [cytosol] + 15-deoxy-delta-12,14-PGJ2 [cytosol] + 15-deoxy-PGD2 [cytosol] + 15-epi-lipoxin A4 [cytosol] + 15-epi-lipoxin A4 [peroxisome] + 15-epi-lipoxin A4 [endoplasmic reticulum] + 15-epi-lipoxin A5 [cytosol] + 15-epi-lipoxin A5 [peroxisome] + 15-epi-lipoxin A5 [endoplasmic reticulum] + 15-epi-lipoxin B4 [cytosol] + 15-epi-lipoxin B4 [peroxisome] + 15-epi-lipoxin B4 [endoplasmic reticulum] + 15-epi-lipoxin B5 [cytosol] + 15-epi-lipoxin B5 [peroxisome] + 15-epi-lipoxin B5 [endoplasmic reticulum] + 15-keto-prostaglandin F2alpha [cytosol] + 15-oxo-prostaglandin E2-glyceryl ester [cytosol] + 16(R)-HETE [cytosol] + 16,18-oxo-18-CoA-dinor-LTE4 [peroxisome] + 17-HETE [cytosol] + 18-COOH-LTB4 [mitochondria] + 18-COOH-LTE4 [peroxisome] + 18-HETE [cytosol] + 18-hydroxy-arachidonate [endoplasmic reticulum] + 19(S)-HETE [cytosol] + 20-hydroxy-5S-HETE [cytosol] + 20-hydroxy-LTB5 [cytosol] + 20-hydroxy-LTB5 [endoplasmic reticulum] + 20-OH-hepoxilin A3 [cytosol] + 20-OH-hepoxilin A3 [endoplasmic reticulum] + 20-trihydroxy-LTB4 [cytosol] + 3(S),10(R)-OH-octadeca-6-trans-4,12-cis-trienoate [mitochondria] + 3(S),10(R)-OH-octadeca-6-trans-4,12-cis-trienoate [peroxisome] + 5(S),6(S)-epoxy-15(R)-HEPE [nucleus] + 5(S)-HEPE [peroxisome] + 5(S)-HpEPE [nucleus] + 5,12,18R-TriHEPE [cytosol] + 5,12,20-TriHETE [cytosol] + 5,12-dihydroxy-(6E)-LTB5 [cytosol] + 5,15-DiHETE [cytosol] + 5,6-DHET [cytosol] + 5,6-EET [endoplasmic reticulum] + 5,6-epoxy-(8Z)-tetradecenoic acid [cytosol] + 5-oxo-12(R)-hydroxy-eicosa-(8E,10E,14Z)-trienoyl-CoA [cytosol] + 5-oxo-12(R)-hydroxy-eicosa-(8E,10E,14Z)-trienoyl-CoA [endoplasmic reticulum] + 5-oxo-12(S)-hydroxy-eicosa-(8E,10E,14Z)-trienoyl-CoA [cytosol] + 5-oxo-12(S)-hydroxy-eicosa-(8E,10E,14Z)-trienoyl-CoA [endoplasmic reticulum] + 6,7-dihydro-12-epi-LTB4 [cytosol] + 6,7-dihydro-12-epi-LTB4 [mitochondria] + 6,7-dihydro-12-epi-LTB4 [peroxisome] + 6,7-dihydro-LTB4 [cytosol] + 6,7-dihydro-LTB4 [mitochondria] + 6,7-dihydro-LTB4 [peroxisome] + 6,7-dihydro-LTB4 [endoplasmic reticulum] + 6-oxo-prostaglandin E1 [cytosol] + 6-oxo-prostaglandin F1alpha [endoplasmic reticulum] + 6-trans-12-epi-LTB4 [cytosol] + 6-trans-12-epi-LTB4 [mitochondria] + 6-trans-12-epi-LTB4 [peroxisome] + 6-trans-LTB4 [cytosol] + 6-trans-LTB4 [mitochondria] + 6-trans-LTB4 [peroxisome] + 7-HETE [cytosol] + 8(S)-HETE [cytosol] + 8,9-DHET [cytosol] + 8,9-EET [endoplasmic reticulum] + 8,9-epoxy-(5Z)-tetradecenoic acid [cytosol] + 8-HETE [cytosol] + 9-HETE [cytosol] + hepoxilin A3-c [cytosol] + hepoxilin A3-c [peroxisome] + leukotriene D5 [cytosol] + lipoxin A4 [nucleus] + lipoxin A4 [peroxisome] + lipoxin A4 [endoplasmic reticulum] + lipoxin B4 [peroxisome] + lipoxin B4 [endoplasmic reticulum] + malonic-dialdehyde [cytosol] + N-acetyl-LTE4 [cytosol] + N-acetyl-LTE4 [nucleus] + omega-carboxy-trinor-LTB4 [mitochondria] + omega-carboxy-trinor-LTB4 [peroxisome] + prostaglandin E2 [endoplasmic reticulum] + prostaglandin E3 [nucleus] + prostaglandin H1 [endoplasmic reticulum] + prostaglandin J2 [endoplasmic reticulum] + prostaglandin-PGB2-glyceryl ester [cytosol] + prostaglandin-PGE2-1-glyceryl ester [cytosol] + prostaglandin-PGE2-3-glyceryl ester [cytosol] + S-(11-hydroxy-9-deoxy-delta12-PGD2)-glutathione [cytosol] + S-(11-OH-9-deoxy-delta9,12-PGD2)-glutathione [cytosol] + S-(PGA1)-glutathione [cytosol] + S-(PGA2)-glutathione [cytosol] + S-(PGJ2)-glutathione [cytosol] + trioxilin A3 [cytosol] + trioxilin A3 [peroxisome] + trioxilin A3 [endoplasmic reticulum] + trioxilin B3 [cytosol] -> arachidonate derivatives [extracellular]

4. MAR00037
   16alpha-hydroxyestrone [cytosol] + 16alpha-hydroxyestrone [endoplasmic reticulum] + 19-hydroxytestosterone [endoplasmic reticulum] + 21-hydroxyallopregnanolone [cytosol] + 27alpha-hydroxy-7-dehydrocholesterol [cytosol] + 2-hydroxy-17beta-estradiol-1-S-glutathione [cytosol] + 2-hydroxy-17beta-estradiol-1-S-glutathione [mitochondria] + 2-hydroxy-17beta-estradiol-1-S-glutathione [peroxisome] + 2-hydroxy-17beta-estradiol-1-S-glutathione [endoplasmic reticulum] + 2-hydroxy-17beta-estradiol-4-S-glutathione [cytosol] + 2-hydroxy-17beta-estradiol-4-S-glutathione [mitochondria] + 2-hydroxy-17beta-estradiol-4-S-glutathione [peroxisome] + 2-hydroxy-17beta-estradiol-4-S-glutathione [endoplasmic reticulum] + 2-hydroxy-3-methoxy-17beta-estradiol [cytosol] + 2-hydroxy-3-methoxyestrone [cytosol] + 2-hydroxyestradiol-17beta [lysosome] + 2-hydroxyestradiol-17beta [endoplasmic reticulum] + 2-hydroxyestrone-1-S-glutathione [cytosol] + 2-hydroxyestrone-1-S-glutathione [mitochondria] + 2-hydroxyestrone-1-S-glutathione [peroxisome] + 2-hydroxyestrone-1-S-glutathione [endoplasmic reticulum] + 2-hydroxyestrone-4-S-glutathione [cytosol] + 2-hydroxyestrone-4-S-glutathione [mitochondria] + 2-hydroxyestrone-4-S-glutathione [peroxisome] + 2-hydroxyestrone-4-S-glutathione [endoplasmic reticulum] + 2-methoxyestradiol-17beta [cytosol] + 2-methoxyestrone [cytosol] + 2-methoxyestrone [endoplasmic reticulum] + 3alpha,7alpha,12alpha,25-tetrahydroxy-5beta-cholestane-24-one [endoplasmic reticulum] + 3alpha-hydroxy-5alpha-pregnan-20-one [cytosol] + 3-monoiodo-L-thyronine [endoplasmic reticulum] + 3-O-methyldopa [cytosol] + 4-(2-amino-3-hydroxyphenyl)-4-oxobutanoic acid-O-glucoside [cytosol] + 4-(methylnitrosamino)-1-(1-oxido-3-pyridinyl)-1-butanone [cytosol] + 4,6,7-trihydroxy-1,2,3,4-tetrahydroisoquinoline [cytosol] + 4,6-dihydroxyquinoline [cytosol] + 4,8-dihydroxyquinoline [cytosol] + 4-hydroxy-17beta-estradiol-2-S-glutathione [cytosol] + 4-hydroxy-17beta-estradiol-2-S-glutathione [mitochondria] + 4-hydroxy-17beta-estradiol-2-S-glutathione [peroxisome] + 4-hydroxy-17beta-estradiol-2-S-glutathione [endoplasmic reticulum] + 4-hydroxy-2-nonenal [cytosol] + 4-hydroxyestrone-2-S-glutathione [cytosol] + 4-hydroxyestrone-2-S-glutathione [mitochondria] + 4-hydroxyestrone-2-S-glutathione [peroxisome] + 4-hydroxyestrone-2-S-glutathione [endoplasmic reticulum] + 4-methoxy-17beta-estradiol [cytosol] + 4-methoxyestrone [cytosol] + estrone-2,3-semiquinone [endoplasmic reticulum] + estrone-3,4-semiquinone [endoplasmic reticulum] + methaneselenol [cytosol] -> steroids [extracellular] Closed in the default model.

5. Protein pool for biomass reaction
   0.0721 glycyl-tRNA(gly) + 0.0801 L-alanyl-tRNA(ala) + 0.0512 L-arginyl-tRNA(arg) + 0.0375 L-asparaginyl-tRNA(asn) + 0.0556 L-aspartyl-tRNA(asp) + 0.0183 L-cysteinyl-tRNA(cys) + 0.0428 L-glutaminyl-tRNA(gln) + 0.0783 L-glutamyl-tRNA(glu) + 0.0228 L-histidyl-tRNA(his) + 0.0442 L-isoleucyl-tRNA(ile) + 0.0911 L-leucyl-tRNA(leu) + 0.0719 L-lysyl-tRNA(lys) + 0.0222 L-methionyl-tRNA(met) + 0.0368 L-phenylalanyl-tRNA(phe) + 0.051 L-prolyl-tRNA(pro) + 0.0661 L-seryl-tRNA(ser) + 0.0535 L-threonyl-tRNA(thr) + 0.0098 L-tryptophanyl-tRNA(trp) + 0.0281 L-tyrosyl-tRNA(tyr) + 0.0667 L-valyl-tRNA(val) -> 0.0801 tRNA(ala) + 0.0512 tRNA(arg) + 0.0375 tRNA(asn) + 0.0556 tRNA(asp) + 0.0183 tRNA(cys) + 0.0428 tRNA(gln) + 0.0783 tRNA(glu) + 0.0721 tRNA(gly) + 0.0228 tRNA(his) + 0.0442 tRNA(ile) + 0.0911 tRNA(leu) + 0.0719 tRNA(lys) + 0.0222 tRNA(met) + 0.0368 tRNA(phe) + 0.051 tRNA(pro) + 0.0661 tRNA(ser) + 0.0535 tRNA(thr) + 0.0098 tRNA(trp) + 0.0281 tRNA(tyr) + 0.0667 tRNA(val) + protein pool biomass  (cytosol)

6. Generic human cell biomass reaction
   45 ATP [cytosol] + 0.0267 DNA [nucleus] + 45 H2O [cytosol] + 0.1124 RNA [cytosol] + 0.4062 glycogen [cytosol] + 0.0012 cofactor pool biomass [cytosol] + 5.3375 protein pool biomass [cytosol] + 0.2212 lipid pool biomass [cytosol] + 0.4835 metabolite pool biomass [cytosol] -> 45 H+ [cytosol] + 45 Pi [cytosol] + biomass [cytosol]

7. Lipid pool for biomass reaction
   0.1155 cholesterol + 0.0115 cholesterol-ester pool + 0.0205 CL pool + 0.5029 PC-LD pool + 0.1905 PE-LD pool + 0.0692 PI pool + 0.019 PS-LD pool + 0.0613 SM pool + 0.0096 PG-CL pool -> lipid pool biomass  (cytosol)

8. Small metabolite pool for biomass reaction
   0.0043 (S)-dihydroorotate + 0.0014 2,3-bisphospho-D-glycerate + 0.0022 3-phospho-D-glycerate + 0.0025 3-phosphoserine + 0.0002 acetyl-CoA + 0.0033 ADP + 0.0046 AKG + 0.0404 alanine + 0.0002 AMP + 0.0015 arginine + 0.0012 asparagine + 0.0865 aspartate + 0.0271 ATP + 0.0034 citrate + 0.0234 CoA + 0.0052 CTP + 0.0005 cysteine + 0.0001 dAMP + 0.0002 dCMP + 0.0094 DHAP + 0.0088 fructose-1,6-bisphosphate + 0.0006 fructose-6-phosphate + 0.0028 fumarate + 0.0008 GAP + 0.0002 GDP + 0.0039 glucose-6-phosphate + 0.3694 glutamate + 0.0998 glutamine + 0.0215 glycine + 0.0001 GMP + 0.0179 GSH + 0.0001 GSSG + 0.0039 GTP + 0.0024 histidine + 0.0002 isocitrate + 0.0102 isoleucine + 0.0102 leucine + 0.0029 lysine + 0.0081 malate + 0.0037 methionine + 0.0029 NAD+ + 0.0004 NADH + 0.0002 NADP+ + 0.0004 NADPH + 0.0049 phenylalanine + 0.0102 phenylpyruvate + 0.0071 proline + 0.034 pyruvate + 0.0002 ribose-5-phosphate + 0.0282 serine + 0.0388 threonine + 0.001 tryptophan + 0.0054 tyrosine + 0.0008 UDP + 0.0088 UDP-glucose + 0.0006 UDP-glucuronate + 0.052 UDP-N-acetylglucosamine + 0.0102 UTP + 0.0088 valine -> metabolite pool biomass  (cytosol)

9. Cofactors and vitamins pool for biomass reaction
   0.0345 11-cis-retinol [cytosol] + 0.0172 18-hydroxy-all-trans-retinoate [cytosol] + 0.0172 18-hydroxy-all-trans-retinoate [endoplasmic reticulum] + 0.0172 24-oxo-1alpha,23,25-trihydroxyvitamin D3 [cytosol] + 0.0172 24-oxo-1alpha,23,25-trihydroxyvitamin D3 [mitochondria] + 0.0172 25-hydroxyvitamin D3-26,23-lactone [cytosol] + 0.0172 25-hydroxyvitamin D3-26,23-lactone [mitochondria] + 0.0345 3-carboxy-alpha-chromanol [cytosol] + 0.0172 4-hydroxyvitamin A1 [cytosol] + 0.0172 4-hydroxyvitamin A1 [endoplasmic reticulum] + 0.0172 4-OH-13-cis-retinal [cytosol] + 0.0172 4-OH-13-cis-retinal [endoplasmic reticulum] + 0.0172 4-OH-retinal [cytosol] + 0.0172 4-OH-retinal [endoplasmic reticulum] + 0.0345 4-oxo-13-cis-retinoate [endoplasmic reticulum] + 0.0172 4-oxo-9-cis-retinal [cytosol] + 0.0172 4-oxo-9-cis-retinal [endoplasmic reticulum] + 0.0172 4-oxo-9-cis-retinoyl-beta-glucuronide [cytosol] + 0.0172 4-oxo-9-cis-retinoyl-beta-glucuronide [endoplasmic reticulum] + 0.0172 4-oxo-all-trans-retinoate [cytosol] + 0.0172 4-oxo-all-trans-retinoate [endoplasmic reticulum] + 0.0345 4-oxoretinol [cytosol] + 0.0345 5,8-epoxy-13-cis-retinoate [cytosol] + 0.0345 9-cis-retinol [cytosol] + 0.0345 biotin [cytosol] + 0.0345 cobamide-coenzyme [mitochondria] + 0.0345 FADH2 [cytosol] + 0.0345 gamma-CEHC-glucuronide [cytosol] + 0.0345 heme [mitochondria] + 0.0345 L-carnitine [cytosol] + 0.0345 lipoic acid [cytosol] + 0.0345 N-retinylidene-N-retinylethanolamine [cytosol] + 0.0345 pyridoxal-phosphate [cytosol] + 0.0345 riboflavin [cytosol] + 0.0345 tetrahydrobiopterin [cytosol] + 0.0345 THF [cytosol] + 0.0345 thiamin-PP [cytosol] + 0.0345 ubiquinol [mitochondria] -> cofactor pool biomass [cytosol]